# Cardiolipin Biosynthesis CL(20:3(11Z,14Z,17Z)/22:6(4Z,7Z,10Z,13Z,16Z,19Z)/20:4(5Z,8Z,11Z,14Z)/20:2(11Z,14Z)) (SMP0343594)

Organism: Mus musculus
Category: Metabolite Pathway / Metabolic

## Reactions among these elements
1. Dihydroxyacetone phosphate + NADH => Glycerol 3-phosphate + NAD; catalyst: Glycerol-3-phosphate dehydrogenase [NAD(+)], cytoplasmic (Gpd1)

## Proteins
Glycerol-3-phosphate dehydrogenase [NAD(+)], cytoplasmic (Gpd1, P13707); Glycerol-3-phosphate dehydrogenase [NAD(+)], cytoplasmic (Gpd1, Q5DTS5); 1-Acyl-sn-glycerol-3-phosphate acyltransferase epsilon (Agpat5, Q9D1E8); 1-acyl-sn-glycerol-3-phosphate acyltransferase epsilon (Agpat5, Q8CGN6); Phosphatidate cytidylyltransferase 2 (Cds2, Q99L43); Phosphatidate cytidylyltransferase 2 (Cds2, Q6NSU1); CDP-diacylglycerol--glycerol-3-phosphate 3-phosphatidyltransferase, mitochondrial (Pgs1, Q8BHF7); CDP-diacylglycerol--glycerol-3-phosphate 3-phosphatidyltransferase, mitochondrial (Pgs1, Q8R4R7); Phosphatidylglycerophosphatase and protein-tyrosine phosphatase 1 (Ptpmt1, Q66GT5); Phosphatidylglycerophosphatase and protein-tyrosine phosphatase 1 (Ptpmt1, Q9D622); Glycerol-3-phosphate acyltransferase; Cardiolipin synthase

## Genes in the diagram
Gpam, Crls1

## Metabolites
CDP-DG(20:4(5Z,8Z,11Z,14Z)/20:2(11Z,14Z)); Coenzyme A; Cytidine monophosphate; Cytidine triphosphate; Dihydroxyacetone phosphate; Docosahexaenoyl-CoA; Eicosatrienoyl-CoA; Glycerol 3-phosphate; Hydrogen Ion; NAD; NADH; PG(16:0/16:0); Phosphate; Pyrophosphate; Water

## Summary
Cardiolipin (CL) is an important component of the inner mitochondrial membrane where it constitutes about 20% of the total lipid composition. It is essential for the optimal function of numerous enzymes that are involved in mitochondrial energy metabolism (Wikipedia). Cardiolipin biosynthesis occurs mainly in the mitochondria, but there also exists an alternative synthesis route for CDP-diacylglycerol that takes place in the endoplasmic reticulum. This second route may supplement this pathway. All membrane-localized enzymes are coloured dark green in the image. First, dihydroxyacetone phosphate (or glycerone phosphate) from glycolysis is used by the cytosolic enzyme glycerol-3-phosphate dehydrogenase [NAD(+)] to synthesize sn-glycerol 3-phosphate. Second, the mitochondrial outer membrane enzyme glycerol-3-phosphate acyltransferase esterifies an acyl-group to the sn-1 position of sn-glycerol 3-phosphate to form 1-acyl-sn-glycerol 3-phosphate (lysophosphatidic acid or LPA). Third, the enzyme 1-acyl-sn-glycerol-3-phosphate acyltransferase converts LPA into phosphatidic acid (PA or 1,2-diacyl-sn-glycerol 3-phosphate) by esterifying an acyl-group to the sn-2 position of the glycerol backbone. PA is then transferred to the inner mitochondrial membrane to continue cardiolipin synthesis. Fourth, magnesium-dependent phosphatidate cytidylyltransferase catalyzes the conversion of PA into CDP-diacylglycerol. Fifth, CDP-diacylglycerol--glycerol-3-phosphate 3-phosphatidyltransferase synthesizes phosphatidylglycerophosphate (PGP). Sixth, phosphatidylglycerophosphatase and protein-tyrosine phosphatase dephosphorylates PGP to form phosphatidylglycerol (PG). Last, cardiolipin synthase catalyzes the synthesis of cardiolipin by transferring a phosphatidyl group from a second CDP-diacylglycerol to PG. It requires a divalent metal cation cofactor.

## References
PMID 3027100, PMID 3755721, PMID 3015943, PMID 1721057, PMID 16682971, PMID 16141072